EMBL GEMs Campylobacter curvus 525 92: Transport
Organism: Campylobacter curvus 525 92
47 reactions and 43 genes.
The model file names no subsystems; reactions are grouped by the subsystem or pathway that their identifiers have in BiGG, VMH, KEGG or MetaCyc, so a group may be only a fragment of its pathway.

- H+ [extracellular space] + 2-Phosphoglycolate [extracellular space] ⇌ 2-Phosphoglycolate [cytosol] + H+ [cytosol]. 2 Phosphoglycolate transport inout via proton symport, no gene assigned.
- L Arabinitol [extracellular space] ⇌ L Arabinitol [cytosol]. L arabinitol transport via passive diffusion, no gene assigned.
- Putrescine [cytosol] + Agmatine [periplasm] ⇌ Agmatine [cytosol] + Putrescine [periplasm]. Agmatine/putrescine antiporter (periplasm), no gene assigned.
- L-Asparagine [extracellular space] + H+ [extracellular space] ⇌ L-Asparagine [cytosol] + H+ [cytosol]. L asparagine reversible transport via proton symport, encoded by WP_011992562.1.
- L-Aspartate [extracellular space] + H+ [extracellular space] ⇌ L-Aspartate [cytosol] + H+ [cytosol]. L aspartate reversible transport via proton symport, encoded by WP_011992014.1 or WP_011992562.1.
- ATP [cytosol] + Cadmium [cytosol] + H2O [cytosol] → ADP [cytosol] + H+ [cytosol] + Phosphate [cytosol] + Cadmium [extracellular space]. Cadmium transport out via ABC system (EC 3.6.3.46), encoded by WP_011992179.1.
- Cadmium [cytosol] + H+ [extracellular space] + Potassium [extracellular space] → H+ [cytosol] + Potassium [cytosol] + Cadmium [extracellular space]. Cadminum transport out via antiport, encoded by WP_041743485.1.
- Citrate [extracellular space] + H+ [extracellular space] + Mn2+ [extracellular space] → Citrate [cytosol] + H+ [cytosol] + Mn2+ [cytosol]. Citrate transport in via Mn complex, no gene assigned.
- Citrate [extracellular space] + H+ [extracellular space] + Nickel [extracellular space] → Citrate [cytosol] + H+ [cytosol] + Nickel [cytosol]. Citrate transport in via Ni complex, no gene assigned.
- Co2+ [cytosol] ⇌ Co2+ [extracellular space]. Cobalt (Co+2) transport via diffusion (extracellular to cytoplasm), no gene assigned.
- ATP [cytosol] + Cu2+ [cytosol] + H2O [cytosol] → ADP [cytosol] + H+ [cytosol] + Phosphate [cytosol] + Cu2+ [extracellular space]. Copper export via ATPase (EC 3.6.3.4), encoded by WP_011992019.1.
- Cys-Gly [extracellular space] + H+ [extracellular space] → Cys-Gly [cytosol] + H+ [cytosol]. Cys Gly transport in via symport, no gene assigned.
- D-Alanine [extracellular space] + H+ [extracellular space] ⇌ D-Alanine [cytosol] + H+ [cytosol]. D-alanine transport via proton symport, encoded by WP_049751854.1.
- Dodecanoate (n-C12:0) [periplasm] + H+ [periplasm] → Dodecanoate (n-C12:0) [cytosol] + H+ [cytosol]. Dodecanoate transport via proton symport, no gene assigned.
- ATP [cytosol] + H2O [cytosol] + Fe3+ [extracellular space] → ADP [cytosol] + Fe3+ [cytosol] + H+ [cytosol] + Phosphate [cytosol]. Iron (III) transport via ABC system (EC 3.6.3.30), encoded by (WP_011991747.1 and WP_011991748.1 and WP_011992144.1) or (WP_011991747.1 and WP_011992144.1 and WP_011992754.1) or (WP_011991747.1 and WP_011992144.1 and WP_041743397.1) or (WP_011991748.1 and WP_011992144.1 and WP_011992775.1) or (WP_011992144.1 and WP_011992754.1 and WP_011992775.1) or (WP_011992144.1 and WP_011992775.1 and WP_041743397.1).
- Formate [extracellular space] + H+ [extracellular space] → Formate [cytosol] + H+ [cytosol]. Formate transport in via proton symport, encoded by WP_011991846.1.
- Fumarate [extracellular space] + H+ [extracellular space] ⇌ Fumarate [cytosol] + H+ [cytosol]. Fumarate reversible transport via symport, encoded by WP_011992016.1.
- 2 Phosphate [cytosol] + D-Glucose 1-phosphate [extracellular space] → D-Glucose 1-phosphate [cytosol] + 2 Phosphate [extracellular space]. Glucose 1 phosphate transport via phosphate antiport, no gene assigned.
- D-Galacturonate [extracellular space] + H+ [extracellular space] ⇌ D-Galacturonate [cytosol] + H+ [cytosol]. D-galacturonate transport via proton symport, reversible, encoded by WP_011992020.1.
- D-Gluconate [extracellular space] + H+ [extracellular space] ⇌ D-Gluconate [cytosol] + H+ [cytosol]. D-gluconate transport via proton symport, reversible, encoded by WP_011992761.1.
- D-Glucuronate [extracellular space] + H+ [extracellular space] ⇌ D-Glucuronate [cytosol] + H+ [cytosol]. D-glucuronate transport via proton symport, reversible, encoded by WP_011992020.1.
- ATP [cytosol] + H2O [cytosol] + L-Glutamine [extracellular space] → ADP [cytosol] + L-Glutamine [cytosol] + H+ [cytosol] + Phosphate [cytosol]. L-glutamine transport via ABC system (EC 3.6.3.21), encoded by (WP_009649752.1 and WP_009649805.1 and WP_011992864.1) or (WP_009651349.1 and WP_011992413.1 and WP_011992414.1 and WP_011992415.1).
- ATP [cytosol] + H2O [cytosol] + L-Glutamate [extracellular space] → ADP [cytosol] + L-Glutamate [cytosol] + H+ [cytosol] + Phosphate [cytosol]. L-glutamate transport via ABC system (EC 3.6.3.21), encoded by CCVT_RS02945 [WP_009650248_1] and WP_009650317.1.
- L-Glutamate [extracellular space] + H+ [extracellular space] ⇌ L-Glutamate [cytosol] + H+ [cytosol]. L glutamate transport via proton symport  reversible, encoded by WP_011992014.1.
- L-Glutamate [extracellular space] + Sodium [extracellular space] → L-Glutamate [cytosol] + Sodium [cytosol]. Na+/glutamate symport, encoded by WP_011992014.1.
- H+ [extracellular space] + L-Isoleucine [extracellular space] ⇌ H+ [cytosol] + L-Isoleucine [cytosol]. L isoleucine reversible transport via proton symport, encoded by WP_009650023.1 and WP_009650310.1.
- H+ [extracellular space] + L-Leucine [extracellular space] ⇌ H+ [cytosol] + L-Leucine [cytosol]. L leucine reversible transport via proton symport, encoded by WP_009650023.1 and WP_009650310.1.
- L-Leucine [periplasm] + Sodium [periplasm] ⇌ L-Leucine [cytosol] + Sodium [cytosol]. L-leucine transport in via sodium symport, no gene assigned.
- H+ [extracellular space] + L-Malate [extracellular space] ⇌ H+ [cytosol] + L-Malate [cytosol]. L malate reversible transport via proton symport, encoded by WP_011992016.1 or WP_011992562.1.
- ATP [cytosol] + H2O [cytosol] + L-Methionine [extracellular space] → ADP [cytosol] + H+ [cytosol] + L-Methionine [cytosol] + Phosphate [cytosol]. L-methionine transport via ABC system, encoded by (WP_009650384.1 and WP_009650441.1 and WP_011992280.1) or (WP_009650441.1 and WP_009650447.1 and WP_011992280.1).
- Magnesium [extracellular space] → Magnesium [cytosol]. Magnesium transport in/out via permease (no H+), encoded by WP_011992445.1.
- ATP [cytosol] + H2O [cytosol] + Molybdate [extracellular space] → ADP [cytosol] + H+ [cytosol] + Molybdate [cytosol] + Phosphate [cytosol]. Molybdate transport via ABC system (EC 3.6.3.29), encoded by WP_011992606.1 or (WP_011992719.1 and WP_011992740.1 and WP_041743495.1) or (WP_009650869.1 and WP_009650879.1 and WP_011991683.1 and WP_011992740.1) or (WP_009650879.1 and WP_011991683.1 and WP_011992740.1 and WP_041743495.1).
- Sodium [cytosol] + 2 H+ [extracellular space] → 2 H+ [cytosol] + Sodium [extracellular space]. Sodium proton antiporter (H:NA is 2), encoded by WP_009651491.1 or WP_011991620.1.
- H+ [periplasm] + Undecaprenyl diphosphate galactose-rhamnose-mannose-abequose-acetyl [cytosol] → H+ [cytosol] + Undecaprenyl diphosphate galactose-rhamnose-mannose-abequose-acetyl [periplasm]. O-antigen unit (O5) translocase, no gene assigned.
- Undecaprenyl diphosphate galactose-rhamnose-mannose-abequose-acetyl [periplasm] → Undecaprenyl diphosphate galactose-rhamnose-mannose-abequose-acetyl [extracellular space]. O-antigen unit (O5) translocase, no gene assigned.
- H+ [periplasm] + Octadecanoate (n-C18:0) [periplasm] → H+ [cytosol] + Octadecanoate (n-C18:0) [cytosol]. Octadecanoate transport via proton symport, no gene assigned.
- H+ [periplasm] + Octadecenoate (n-C18:1) [periplasm] → H+ [cytosol] + Octadecenoate (n-C18:1) [cytosol]. Octadecenoate transport via proton symport, no gene assigned.
- H+ [extracellular space] + D-O-Phosphoserine [extracellular space] ⇌ H+ [cytosol] + D-O-Phosphoserine [cytosol]. D O Phosphoserine transport inout via proton symport, no gene assigned.
- Sulfur [extracellular space] ⇌ Sulfur [cytosol]. Sulfur diffusion, spontaneous (no gene).
- H+ [cytosol] + Succinate [cytosol] → H+ [extracellular space] + Succinate [extracellular space]. Succinate efflux via proton symport, encoded by WP_009651065.1.
- Succinate [cytosol] + L-tartrate [extracellular space] ⇌ L-tartrate [cytosol] + Succinate [extracellular space]. Tartrate/succinate antiporter, no gene assigned.
- ATP [cytosol] + H2O [cytosol] + Sulfate [extracellular space] → ADP [cytosol] + H+ [cytosol] + Phosphate [cytosol] + Sulfate [cytosol]. Sulfate transport via ABC system (EC 3.6.3.25), encoded by (WP_009650869.1 and WP_009650879.1 and WP_011991683.1 and WP_011992740.1) or (WP_009650879.1 and WP_011991683.1 and WP_011992740.1 and WP_041743495.1).
- ATP [cytosol] + H2O [cytosol] + Thiosulfate [extracellular space] → ADP [cytosol] + H+ [cytosol] + Phosphate [cytosol] + Thiosulfate [cytosol]. Thiosulfate transport via ABC system (EC 3.6.3.25), encoded by (WP_009650869.1 and WP_009650879.1 and WP_011991683.1 and WP_011992740.1) or (WP_009650879.1 and WP_011991683.1 and WP_011992740.1 and WP_041743495.1).
- H+ [extracellular space] + Uracil [extracellular space] → H+ [cytosol] + Uracil [cytosol]. Uracil transport in via proton symport, encoded by WP_009650931.1.
- H+ [extracellular space] + L-Valine [extracellular space] ⇌ H+ [cytosol] + L-Valine [cytosol]. L valine reversible transport via proton symport, encoded by WP_009650023.1 and WP_009650310.1.
- H+ [extracellular space] + Xanthine [extracellular space] → H+ [cytosol] + Xanthine [cytosol]. Xanthine transport in via proton symport, no gene assigned.
- Zinc [cytosol] + H+ [extracellular space] + Potassium [extracellular space] → H+ [cytosol] + Potassium [cytosol] + Zinc [extracellular space]. Zinc transport out via antiport, encoded by WP_041743485.1.